One subsystem of AGORA2 Haemophilus influenzae 86 028NP, a genome-scale metabolic model of Haemophilus influenzae 86 028NP, version 2.01: 20 reactions and 10 genes.
Reactions are grouped by the subsystem they have in other AGORA2 strains.

reaction | equation | compartment | EC | gene rule | PMID
S-adenosylmethione:2-demthylmenaquinole methyltransferase (menaquinone 8) | 2-Demethylmenaquinol 8 + S-Adenosyl-L-methionine => S-Adenosyl-L-homocysteine + H+ + Menaquinol 8 | cytoplasm | 2.1.1.163 | - | -
S-adenosylmethione:2-demthylmenaquinone methyltransferase (menaquinone 8) | 2-Demethylmenaquinone 8 + S-Adenosyl-L-methionine <=> S-Adenosyl-L-homocysteine + H+ + Menaquinone 8 | cytoplasm | - | 281310.6.163_13.peg | -
Chorismate pyruvate lyase | chorismate => 4-hydroxybenzoate + Pyruvate | cytoplasm | 4.1.3.40 | - | -
Hydroxybenzoate octaprenyltransferase | 4-hydroxybenzoate + all-trans-Octaprenyl diphosphate => 3-Octaprenyl-4-hydroxybenzoate + Diphosphate | cytoplasm | 2.5.1.39 | - | -
Octaprenyl-hydroxybenzoate decarboxylase | 3-Octaprenyl-4-hydroxybenzoate + H+ => 2-Octaprenylphenol + CO2 | cytoplasm | 4.1.1.- | - | -
2-Octaprenylphenol hydroxylase (anaerobic) | 2-Octaprenylphenol + 2 ATP + 3 H2O + NAD+ => 2-Octaprenyl-6-hydroxyphenol + 2 ADP + 3 H+ + NADH + 2 phosphate | cytoplasm | - | - | -
2-octaprenyl-6-hydroxyphenol methylase | 2-Octaprenyl-6-hydroxyphenol + S-Adenosyl-L-methionine => 2-Octaprenyl-6-methoxyphenol + S-Adenosyl-L-homocysteine + H+ | cytoplasm | 2.1.1.222, 2.1.1.64 | - | -
2-octaprenyl-6-methoxyphenol hydroxylase (anaerobic) | 2-Octaprenyl-6-methoxyphenol + 2 ATP + 3 H2O + NAD+ => 2-Octaprenyl-6-methoxy-1,4-benzoquinol + 2 ADP + 3 H+ + NADH + 2 phosphate | cytoplasm | 1.14.13.- | - | -
2-Octaprenyl-6-methoxy-benzoquinol methylase | 2-Octaprenyl-6-methoxy-1,4-benzoquinol + S-Adenosyl-L-methionine => 2-Octaprenyl-3-methyl-6-methoxy- 1,4-benzoquinol + S-Adenosyl-L-homocysteine + H+ | cytoplasm | 2.1.1.201 | - | -
2-Octaprenyl-3-methyl-6-methoxy-1,4-benzoquinol hydroxylase (anaerobic) | 2-Octaprenyl-3-methyl-6-methoxy- 1,4-benzoquinol + 2 ATP + 3 H2O + NAD+ => 2-Octaprenyl-3-methyl-5-hydroxy-6-methoxy-1,4-benzoquinol + 2 ADP + 3 H+ + NADH + 2 phosphate | cytoplasm | 1.14.13.- | - | -
3-Dimethylubiquinonol 3-methyltransferase | 2-Octaprenyl-3-methyl-5-hydroxy-6-methoxy-1,4-benzoquinol + S-Adenosyl-L-methionine => S-Adenosyl-L-homocysteine + H+ + Ubiquinol-8 | cytoplasm | 2.1.1.64 | - | -
isochorismate synthase | chorismate <=> Isochorismate | cytoplasm | 5.4.99.6 | 281310.6.358.peg | -
2-succinyl-5-enolpyruvyl-6-hydroxy-3-cyclohexene-1-carboxylic-acid synthase | 2-Oxoglutarate + H+ + Isochorismate => 2-Succinyl-5-enolpyruvyl-6-hydroxy-3-cyclohexene-1-carboxylate + CO2 | cytoplasm | 2.2.1.9 | 281310.6.357.peg | -
2-succinyl-6-hydroxy-2,4-cyclohexadiene-1-carboxylate synthase | 2-Succinyl-5-enolpyruvyl-6-hydroxy-3-cyclohexene-1-carboxylate => 2-Succinyl-6-hydroxy-2,4-cyclohexadiene-1-carboxylate + Pyruvate | cytoplasm | 4.2.99.20 | 281310.6.356.peg | -
O-succinylbenzoate-CoA synthase | 2-Succinyl-6-hydroxy-2,4-cyclohexadiene-1-carboxylate => H2O + o-Succinylbenzoate | cytoplasm | 4.2.1.- | 281310.6.1063.peg | -
o-succinylbenzoate-CoA ligase | ATP + CoA + o-Succinylbenzoate => AMP + Diphosphate + O-Succinylbenzoyl-CoA | cytoplasm | 6.2.1.26 | 281310.6.263.peg | -
1,4-dihydroxy-2-naphthoyl-CoA synthase | H+ + O-Succinylbenzoyl-CoA => 1,4-Dihydroxy-2-naphthoyl-CoA + H2O | cytoplasm | - | NTHI_RS05480 | -
1,4-dihydroxy-2-naphthoyl-CoA hydrolase | 1,4-Dihydroxy-2-naphthoyl-CoA + H2O => CoA + 1,4-Dihydroxy-2-naphthoate + H+ | cytoplasm | - | 281310.6.1229.peg | -
1,4-dihydroxy-2-naphthoate octaprenyltransferase | 1,4-Dihydroxy-2-naphthoate + all-trans-Octaprenyl diphosphate => 2-Demethylmenaquinone 8 + CO2 + H+ + Diphosphate | cytoplasm | - | 281310.6.590.peg | -
naphthoate synthase | O-Succinylbenzoyl-CoA => CoA + 1,4-Dihydroxy-2-naphthoate | cytoplasm | 4.1.3.36 | 281310.6.1062.peg | -

Genes: 281310.6.163_13.peg, 281310.6.590.peg, NTHI_RS05480, 281310.6.358.peg, 281310.6.1229.peg, 281310.6.1062.peg, 281310.6.357.peg, 281310.6.356.peg, 281310.6.263.peg, 281310.6.1063.peg

Subsystem: Ubiquinone and other terpenoid-quinone biosynthesis